Pathway: Microbial metabolism in diverse environments - Chryseobacterium scophthalmum (part 1 of 2)
KEGG pathway csco01120
Organism: Chryseobacterium scophthalmum (Prokaryotes > Bacteria > Bacteroidota > Chryseobacterium)
Projected from a reference pathway through KEGG orthologs, so not all of it need apply to this organism.
Only part of this genome's gene assignments is listed here.
Class: Pathway map

Pentose phosphate pathway, non-oxidative phase, fructose-6P => ribose-5P (module M00007, complete in this genome):
(1) D-Fructose 6-phosphate + D-Glyceraldehyde 3-phosphate <=> D-Erythrose 4-phosphate + D-Xylulose 5-phosphate (R01067, EC 2.2.1.1). Catalysed by transketolase: ACLB9Y_13325, ACLB9Y_13330.
(2) D-Erythrose 4-phosphate + D-Fructose 6-phosphate <=> Sedoheptulose 7-phosphate + D-Glyceraldehyde 3-phosphate. Sedoheptulose 7-phosphate + D-Glyceraldehyde 3-phosphate <=> D-Erythrose 4-phosphate + D-Fructose 6-phosphate (R08575, EC 2.2.1.2). Catalysed by transaldolase: fsa (ACLB9Y_08065).
(3) Sedoheptulose 7-phosphate + D-Glyceraldehyde 3-phosphate <=> D-Ribose 5-phosphate + D-Xylulose 5-phosphate (R01641, EC 2.2.1.1). Catalysed by transketolase: ACLB9Y_13325, ACLB9Y_13330.
(4) D-Xylulose 5-phosphate <=> D-Ribulose 5-phosphate. D-Ribulose 5-phosphate <=> D-Xylulose 5-phosphate (R01529, EC 5.1.3.1). Catalysed by ribulose-phosphate 3-epimerase: rpe (ACLB9Y_07110).
(5) D-Ribulose 5-phosphate <=> D-Ribose 5-phosphate. D-Ribose 5-phosphate <=> D-Ribulose 5-phosphate (R01056, EC 5.3.1.6). Catalysed by ribose 5-phosphate isomerase B: rpiB (ACLB9Y_18095).

Galacturonate degradation, bacteria, galacturonate => pyruvate + glyceraldehyde-3P (module M00631, complete in this genome):
(1) D-Galacturonate <=> D-Tagaturonate (R01983, EC 5.3.1.12). Catalysed by glucuronate isomerase: uxaC (ACLB9Y_14590).
(2) D-Tagaturonate <=> D-Altronate. D-Altronate + NAD+ <=> D-Tagaturonate + NADH + H+ (R02555, EC 1.1.1.58). Catalysed by tagaturonate reductase: ACLB9Y_14570.
(3) D-Altronate <=> 2-Dehydro-3-deoxy-D-gluconate. D-Altronate <=> 2-Dehydro-3-deoxy-D-gluconate + H2O (R01540, EC 4.2.1.7). Catalysed by altronate hydrolase: ACLB9Y_14565.
(4) 2-Dehydro-3-deoxy-D-gluconate <=> 2-Dehydro-3-deoxy-6-phospho-D-gluconate. ATP + 2-Dehydro-3-deoxy-D-gluconate <=> ADP + 2-Dehydro-3-deoxy-6-phospho-D-gluconate (R01541, EC 2.7.1.45). Catalysed by 2-dehydro-3-deoxygluconokinase: ACLB9Y_14585.
(5) 2-Dehydro-3-deoxy-6-phospho-D-gluconate <=> Pyruvate + D-Glyceraldehyde 3-phosphate. 2-Dehydro-3-deoxy-6-phospho-D-gluconate <=> D-Glyceraldehyde 3-phosphate + Pyruvate (R05605, EC 4.1.2.14). Catalysed by 2-dehydro-3-deoxyphosphogluconate aldolase / (4S)-4-hydroxy-2-oxoglutarate aldolase: ACLB9Y_14580.

CAM (Crassulacean acid metabolism), dark (module M00168, complete in this genome):
(1) Phosphoenolpyruvate + CO2 <=> Oxaloacetate. Orthophosphate + Oxaloacetate <=> H2O + Phosphoenolpyruvate + CO2 (R00345, EC 4.1.1.31). Catalysed by phosphoenolpyruvate carboxylase: ACLB9Y_09260.
(2) Oxaloacetate <=> (S)-Malate. (S)-Malate + NAD+ <=> Oxaloacetate + NADH + H+ (R00342, EC 1.1.1.37). Catalysed by malate dehydrogenase: ACLB9Y_04065.

Reductive pentose phosphate cycle (Calvin cycle) (module M00165, partly present):
(1) CO2 + D-Ribulose 1,5-bisphosphate <=> 3-Phospho-D-glycerate. Reaction R00024.
(2) 3-Phospho-D-glycerate <=> 3-Phospho-D-glyceroyl phosphate. ATP + 3-Phospho-D-glycerate <=> ADP + 3-Phospho-D-glyceroyl phosphate (R01512, EC 2.7.2.3). Catalysed by phosphoglycerate kinase: ACLB9Y_18085.
(3) 3-Phospho-D-glyceroyl phosphate <=> D-Glyceraldehyde 3-phosphate. D-Glyceraldehyde 3-phosphate + Orthophosphate + NAD+ <=> 3-Phospho-D-glyceroyl phosphate + NADH + H+ (R01061, EC 1.2.1.12). Catalysed by glyceraldehyde 3-phosphate dehydrogenase (phosphorylating): gap (ACLB9Y_14020).
(4) D-Glyceraldehyde 3-phosphate <=> Glycerone phosphate (R01015, EC 5.3.1.1). Catalysed by triosephosphate isomerase (TIM): tpiA (ACLB9Y_10535).
(5) D-Glyceraldehyde 3-phosphate + Glycerone phosphate <=> D-Fructose 1,6-bisphosphate. D-Fructose 1,6-bisphosphate <=> Glycerone phosphate + D-Glyceraldehyde 3-phosphate (R01068, EC 4.1.2.13). Catalysed by fructose-bisphosphate aldolase, class II: fbaA (ACLB9Y_17755).
(6) D-Fructose 1,6-bisphosphate <=> D-Fructose 6-phosphate. D-Fructose 1,6-bisphosphate + H2O <=> D-Fructose 6-phosphate + Orthophosphate (R00762, EC 3.1.3.11). Catalysed by fructose-1,6-bisphosphatase I: fbp (ACLB9Y_12870).
(7) D-Fructose 6-phosphate + D-Glyceraldehyde 3-phosphate <=> D-Erythrose 4-phosphate + D-Xylulose 5-phosphate. Reaction R01067 (ACLB9Y_13325, ACLB9Y_13330), as in step 1 of module M00007.
(8) D-Erythrose 4-phosphate + Glycerone phosphate <=> Sedoheptulose 1,7-bisphosphate. Sedoheptulose 1,7-bisphosphate <=> Glycerone phosphate + D-Erythrose 4-phosphate (R01829, EC 4.1.2.13). Catalysed by fructose-bisphosphate aldolase, class II: fbaA.
(9) From the product of step 7: D-Erythrose 4-phosphate + D-Fructose 6-phosphate <=> Sedoheptulose 7-phosphate + D-Glyceraldehyde 3-phosphate. Reaction R08575 (fsa), as in step 2 of module M00007.
(10) From the product of step 8: Sedoheptulose 1,7-bisphosphate <=> Sedoheptulose 7-phosphate. Reaction R01845.
(11) Sedoheptulose 7-phosphate + D-Glyceraldehyde 3-phosphate <=> D-Ribose 5-phosphate + D-Xylulose 5-phosphate. Reaction R01641 (ACLB9Y_13325, ACLB9Y_13330), as in step 3 of module M00007.
(12) D-Ribose 5-phosphate <=> D-Ribulose 5-phosphate. Reaction R01056 (rpiB), as in step 5 of module M00007.
(13) From the product of step 11: D-Xylulose 5-phosphate <=> D-Ribulose 5-phosphate. Reaction R01529 (rpe), as in step 4 of module M00007.
(14) D-Ribulose 5-phosphate <=> D-Ribulose 1,5-bisphosphate. Reaction R01523.

Reductive citrate cycle (Arnon-Buchanan cycle) (module M00173, partly present):
(1) Acetyl-CoA <=> Pyruvate. Reaction R01196 or R10866.
(2) Pyruvate <=> Phosphoenolpyruvate. Reaction R00199 or R00206.
(3) Phosphoenolpyruvate <=> Oxaloacetate. Reaction R00345 (ACLB9Y_09260), as in step 1 of module M00168.
(4) Oxaloacetate <=> (S)-Malate. Reaction R00342 (ACLB9Y_04065), as in step 2 of module M00168.
(5) (S)-Malate <=> Fumarate. (S)-Malate <=> Fumarate + H2O (R01082, EC 4.2.1.2). Catalysed by fumarate hydratase, class I: ACLB9Y_17115; fumarate hydratase, class II: fumC (ACLB9Y_17120).
(6) Fumarate <=> Succinate. Quinone + Succinate <=> Hydroquinone + Fumarate (R02164, EC 1.3.5.1). Catalysed by succinate dehydrogenase flavoprotein subunit: ACLB9Y_00680, ACLB9Y_08630; succinate dehydrogenase iron-sulfur subunit: ACLB9Y_00685, ACLB9Y_08635.
(7) Succinate <=> Succinyl-CoA. ATP + Succinate + CoA <=> ADP + Orthophosphate + Succinyl-CoA (R00405, EC 6.2.1.5). Catalysed by succinyl-CoA synthetase alpha subunit: sucD (ACLB9Y_03800); succinyl-CoA synthetase beta subunit: sucC (ACLB9Y_01605).
(8) Succinyl-CoA <=> 2-Oxoglutarate. Reaction R01197.
(9) 2-Oxoglutarate <=> Isocitrate. Isocitrate + NADP+ <=> 2-Oxoglutarate + CO2 + NADPH + H+ (R00267, EC 1.1.1.42). Catalysed by isocitrate dehydrogenase: ACLB9Y_10145.
(10) Isocitrate <=> cis-Aconitate. Isocitrate <=> cis-Aconitate + H2O (R01900, EC 4.2.1.3). Catalysed by aconitate hydratase 2 / 2-methylisocitrate dehydratase: ACLB9Y_19210; aconitate hydratase A / 2-methylisocitrate dehydratase: ACLB9Y_19205.
(11) cis-Aconitate <=> Citrate. Citrate <=> cis-Aconitate + H2O (R01325, EC 4.2.1.3). Catalysed by aconitate hydratase 2 / 2-methylisocitrate dehydratase: ACLB9Y_19210; aconitate hydratase A / 2-methylisocitrate dehydratase: ACLB9Y_19205.
(12) Citrate <=> (3S)-Citryl-CoA. Reaction R01322.
(13) (3S)-Citryl-CoA <=> Oxaloacetate + Acetyl-CoA. Reaction R00354.

Phenylacetate degradation, phenylaxetate => acetyl-CoA/succinyl-CoA (module M00878, partly present):
(1) Phenylacetic acid <=> Phenylacetyl-CoA. ATP + Phenylacetic acid + CoA <=> AMP + Diphosphate + Phenylacetyl-CoA (R02539, EC 6.2.1.30). Catalysed by phenylacetate-CoA ligase: ACLB9Y_01180, ACLB9Y_19350.
(2) Phenylacetyl-CoA <=> 2-(1,2-Epoxy-1,2-dihydrophenyl)acetyl-CoA. Phenylacetyl-CoA + Oxygen + NADPH + H+ <=> 2-(1,2-Epoxy-1,2-dihydrophenyl)acetyl-CoA + H2O + NADP+ (R09838, EC 1.14.13.149). Catalysed by ring-1,2-phenylacetyl-CoA epoxidase subunit PaaA: paaA (ACLB9Y_01190); ring-1,2-phenylacetyl-CoA epoxidase subunit PaaB: paaB (ACLB9Y_01195); ring-1,2-phenylacetyl-CoA epoxidase subunit PaaC: paaC (ACLB9Y_01200); ring-1,2-phenylacetyl-CoA epoxidase subunit PaaD: paaD (ACLB9Y_01205).
(3) 2-(1,2-Epoxy-1,2-dihydrophenyl)acetyl-CoA <=> 2-Oxepin-2(3H)-ylideneacetyl-CoA (R09837, EC 5.3.3.18). Catalysed by 2-(1,2-epoxy-1,2-dihydrophenyl)acetyl-CoA isomerase: ACLB9Y_01210.
(4) 2-Oxepin-2(3H)-ylideneacetyl-CoA <=> 3-Oxo-5,6-dehydrosuberyl-CoA semialdehyde. 2-Oxepin-2(3H)-ylideneacetyl-CoA + H2O <=> 3-Oxo-5,6-dehydrosuberyl-CoA semialdehyde (R09836, EC 3.3.2.12). Catalysed by oxepin-CoA hydrolase / 3-oxo-5,6-dehydrosuberyl-CoA semialdehyde dehydrogenase: paaZ (ACLB9Y_01250).
(5) 3-Oxo-5,6-dehydrosuberyl-CoA semialdehyde <=> 3-Oxo-5,6-dehydrosuberyl-CoA. 3-Oxo-5,6-dehydrosuberyl-CoA semialdehyde + NADP+ + H2O <=> 3-Oxo-5,6-dehydrosuberyl-CoA + NADPH + H+ (R09820, EC 1.2.1.91). Catalysed by oxepin-CoA hydrolase / 3-oxo-5,6-dehydrosuberyl-CoA semialdehyde dehydrogenase: paaZ.
(6) 3-Oxo-5,6-dehydrosuberyl-CoA <=> 5-Carboxy-2-pentenoyl-CoA. 3-Oxo-5,6-dehydrosuberyl-CoA + CoA <=> 5-Carboxy-2-pentenoyl-CoA + Acetyl-CoA (R09839, EC 2.3.1.223). Catalysed by 2-(1,2-epoxy-1,2-dihydrophenyl)acetyl-CoA isomerase: ACLB9Y_01210.
(7) 5-Carboxy-2-pentenoyl-CoA <=> (3S)-3-Hydroxyadipyl-CoA. Reaction R06942.
(8) (3S)-3-Hydroxyadipyl-CoA <=> 3-Oxoadipyl-CoA. (3S)-3-Hydroxyadipyl-CoA + NAD+ <=> 3-Oxoadipyl-CoA + NADH + H+ (R06941, EC 1.1.1.157). Catalysed by 3-hydroxybutyryl-CoA dehydrogenase: ACLB9Y_01215, ACLB9Y_10615.
(9) 3-Oxoadipyl-CoA <=> Succinyl-CoA. Succinyl-CoA + Acetyl-CoA <=> CoA + 3-Oxoadipyl-CoA (R00829, EC 2.3.1.16, 2.3.1.174). Catalysed by acetyl-CoA acyltransferase: ACLB9Y_07895; 3-oxoadipyl-CoA thiolase: pcaF (ACLB9Y_01235).

Pentose phosphate pathway (Pentose phosphate cycle) (module M00004, partly present):
(1) beta-D-Glucose 6-phosphate <=> D-Glucono-1,5-lactone 6-phosphate. Reaction R02736 or R10907.
(2) D-Glucono-1,5-lactone 6-phosphate <=> 6-Phospho-D-gluconate. Reaction R02035.
(3) 6-Phospho-D-gluconate <=> D-Ribulose 5-phosphate. Reaction R01528 or R10221.
(4) D-Ribulose 5-phosphate <=> D-Xylulose 5-phosphate. Reaction R01529 (rpe), as in step 4 of module M00007.
(5) From the product of step 3: D-Ribulose 5-phosphate <=> D-Ribose 5-phosphate. Reaction R01056 (rpiB), as in step 5 of module M00007.
(6) D-Ribose 5-phosphate + D-Xylulose 5-phosphate <=> Sedoheptulose 7-phosphate + D-Glyceraldehyde 3-phosphate. Reaction R01641 (ACLB9Y_13325, ACLB9Y_13330), as in step 3 of module M00007.
(7) Sedoheptulose 7-phosphate + D-Glyceraldehyde 3-phosphate <=> D-Erythrose 4-phosphate + D-Fructose 6-phosphate. Reaction R08575 (fsa), as in step 2 of module M00007.
(8) D-Erythrose 4-phosphate + D-Xylulose 5-phosphate <=> D-Fructose 6-phosphate + D-Glyceraldehyde 3-phosphate. Reaction R01067 (ACLB9Y_13325, ACLB9Y_13330), as in step 1 of module M00007.
(9) D-Fructose 6-phosphate <=> alpha-D-Glucose 6-phosphate. alpha-D-Glucose 6-phosphate <=> D-Fructose 6-phosphate (R13199, EC 5.3.1.9). Catalysed by glucose-6-phosphate isomerase: pgi (ACLB9Y_18980).
(10) alpha-D-Glucose 6-phosphate <=> beta-D-Glucose 6-phosphate (R02739, EC 5.3.1.9). Catalysed by glucose-6-phosphate isomerase: pgi.

Methylcitrate cycle (module M00982, partly present):
(1) Oxaloacetate + Propanoyl-CoA <=> 2-Methylcitrate. Reaction R00931.
(2) 2-Methylcitrate <=> 2-Methyl-trans-aconitate. Reaction R11263.
(3) 2-Methyl-trans-aconitate <=> (Z)-But-2-ene-1,2,3-tricarboxylate. Reaction R11264.
(4) (Z)-But-2-ene-1,2,3-tricarboxylate <=> (2S,3R)-3-Hydroxybutane-1,2,3-tricarboxylate. (2S,3R)-3-Hydroxybutane-1,2,3-tricarboxylate <=> (Z)-But-2-ene-1,2,3-tricarboxylate + H2O (R04425, EC 4.2.1.99). Catalysed by aconitate hydratase 2 / 2-methylisocitrate dehydratase: ACLB9Y_19210; aconitate hydratase A / 2-methylisocitrate dehydratase: ACLB9Y_19205.
(5) (2S,3R)-3-Hydroxybutane-1,2,3-tricarboxylate <=> Succinate. (2S,3R)-3-Hydroxybutane-1,2,3-tricarboxylate <=> Pyruvate + Succinate (R00409, EC 4.1.3.30). Catalysed by isocitrate/methylisocitrate lyase: aceA (ACLB9Y_02170).
(6) Succinate <=> Fumarate. Reaction R02164 (ACLB9Y_00680, ACLB9Y_08630, ACLB9Y_00685, ACLB9Y_08635), as in step 6 of module M00173.
(7) Fumarate <=> (S)-Malate. Reaction R01082 (ACLB9Y_17115, fumC), as in step 5 of module M00173.
(8) (S)-Malate <=> Oxaloacetate. Reaction R00342 (ACLB9Y_04065), as in step 2 of module M00168. Alternatively: (S)-Malate + Quinone <=> Oxaloacetate + Hydroquinone (R00361, EC 1.1.5.4). Catalysed by malate dehydrogenase (quinone): mqo (ACLB9Y_13645).

Further reactions:
  Acetyl-CoA <=> Malonyl-CoA. ATP + Acetyl-CoA + HCO3- <=> ADP + Orthophosphate + Malonyl-CoA (R00742, EC 6.4.1.2). Catalysed by acetyl-CoA carboxylase, biotin carboxylase subunit: accC (ACLB9Y_00385); acetyl-CoA carboxylase carboxyl transferase subunit alpha: ACLB9Y_00305; acetyl-CoA carboxylase carboxyl transferase subunit beta: accD (ACLB9Y_17760); acetyl-CoA carboxylase biotin carboxyl carrier protein: accB (ACLB9Y_00390).
  (S)-Methylmalonyl-CoA <=> (R)-Methylmalonyl-CoA. (R)-Methylmalonyl-CoA <=> (S)-Methylmalonyl-CoA (R02765, EC 5.1.99.1). Catalysed by methylmalonyl-CoA/ethylmalonyl-CoA epimerase: mce (ACLB9Y_14850).
  (R)-Methylmalonyl-CoA <=> Succinyl-CoA (R00833, EC 5.4.99.2). Catalysed by methylmalonyl-CoA mutase: ACLB9Y_06515, scpA (ACLB9Y_18860).
  (S)-3-Hydroxybutanoyl-CoA <=> Acetoacetyl-CoA. (S)-3-Hydroxybutanoyl-CoA + NAD+ <=> Acetoacetyl-CoA + NADH + H+ (R01975, EC 1.1.1.35). Catalysed by 3-hydroxyacyl-CoA dehydrogenase: ACLB9Y_07885.
  Acetoacetyl-CoA <=> Acetyl-CoA. 2 Acetyl-CoA <=> CoA + Acetoacetyl-CoA (R00238, EC 2.3.1.16, 2.3.1.9). Catalysed by acetyl-CoA C-acetyltransferase: ACLB9Y_06590; acetyl-CoA acyltransferase: ACLB9Y_07895.
  (2S)-Ethylmalonyl-CoA <=> (2R)-Ethylmalonyl-CoA (R09979, EC 5.1.99.1). Catalysed by methylmalonyl-CoA/ethylmalonyl-CoA epimerase: mce.
  Oxaloacetate + Acetyl-CoA <=> Citrate. Citrate + CoA <=> Acetyl-CoA + H2O + Oxaloacetate (R00351, EC 2.3.3.1). Catalysed by citrate synthase: ACLB9Y_15815.
  Isocitrate <=> Oxalosuccinate. Isocitrate + NADP+ <=> Oxalosuccinate + NADPH + H+ (R01899, EC 1.1.1.42). Catalysed by isocitrate dehydrogenase: ACLB9Y_10145.
  Oxalosuccinate <=> 2-Oxoglutarate. Oxalosuccinate <=> 2-Oxoglutarate + CO2 (R00268, EC 1.1.1.42). Catalysed by isocitrate dehydrogenase: ACLB9Y_10145.
  2-Oxoglutarate <=> L-Glutamate. L-Glutamate + NADP+ + H2O <=> 2-Oxoglutarate + Ammonia + NADPH + H+ (R00248, EC 1.4.1.4). Catalysed by glutamate dehydrogenase (NADP+): gdhA (ACLB9Y_17475).
  5-Oxopentanoate <=> Glutarate. 5-Oxopentanoate + NAD+ + H2O <=> Glutarate + NADH + H+ (R02401, EC 1.2.1.20). Catalysed by succinate-semialdehyde dehydrogenase / glutarate-semialdehyde dehydrogenase: ACLB9Y_00760.
  Glutaryl-CoA <=> Crotonoyl-CoA. Glutaryl-CoA + Electron-transferring flavoprotein <=> Crotonoyl-CoA + Reduced electron-transferring flavoprotein + CO2 (R02488, EC 1.3.8.6). Catalysed by glutaryl-CoA dehydrogenase: ACLB9Y_08175, ACLB9Y_18990.
  Glycine <=> L-Serine. 5,10-Methylenetetrahydrofolate + Glycine + H2O <=> Tetrahydrofolate + L-Serine (R00945, EC 2.1.2.1). Catalysed by glycine hydroxymethyltransferase: glyA (ACLB9Y_03465).
  Hydroxypyruvate <=> D-Glycerate. D-Glycerate + NAD+ <=> Hydroxypyruvate + NADH + H+ (R01388, EC 1.1.1.26). Catalysed by glyoxylate reductase: ACLB9Y_04300.
  2-Phospho-D-glycerate <=> Phosphoenolpyruvate. 2-Phospho-D-glycerate <=> Phosphoenolpyruvate + H2O (R00658, EC 4.2.1.11). Catalysed by enolase 1/2/3: eno (ACLB9Y_15820).
  2-Hydroxy-6-ketononatrienedioate <=> 2-Hydroxy-2,4-pentadienoate. 2-Hydroxy-6-ketononatrienedioate + H2O <=> 2-Hydroxy-2,4-pentadienoate + Fumarate (R06789, EC 3.7.1.14). Catalysed by 2-hydroxy-6-oxonona-2,4-dienedioate hydrolase: ACLB9Y_18400.
  Acetate <=> Acetyl-CoA. ATP + Acetate + CoA <=> AMP + Diphosphate + Acetyl-CoA (R00235, EC 6.2.1.1). Catalysed by acetyl-CoA synthetase: acs (ACLB9Y_09055).
  10-Formyltetrahydrofolate <=> 5,10-Methenyltetrahydrofolate. 5,10-Methenyltetrahydrofolate + H2O <=> 10-Formyltetrahydrofolate + H+ (R01655, EC 3.5.4.9). Catalysed by methylenetetrahydrofolate dehydrogenase (NADP+) / methenyltetrahydrofolate cyclohydrolase: ACLB9Y_18975.
  5,10-Methenyltetrahydrofolate <=> 5,10-Methylenetetrahydrofolate. 5,10-Methylenetetrahydrofolate + NADP+ <=> 5,10-Methenyltetrahydrofolate + NADPH (R01220, EC 1.5.1.5). Catalysed by methylenetetrahydrofolate dehydrogenase (NADP+) / methenyltetrahydrofolate cyclohydrolase: ACLB9Y_18975.
  5,10-Methylenetetrahydrofolate <=> 5-Methyltetrahydrofolate. 5-Methyltetrahydrofolate + NAD+ <=> 5,10-Methylenetetrahydrofolate + NADH + H+ (R07168, EC 1.5.1.54). Catalysed by methylenetetrahydrofolate reductase (NADH): metF (ACLB9Y_15600).
  (2R)-3-Sulfolactate <=> 3-Sulfopyruvate. (2R)-3-Sulfolactate + NAD+ <=> 3-Sulfopyruvate + NADH + H+ (R07136, EC 1.1.1.37). Catalysed by malate dehydrogenase: ACLB9Y_04065.
  L-Aspartate <=> 4-Phospho-L-aspartate. ATP + L-Aspartate <=> ADP + 4-Phospho-L-aspartate (R00480, EC 2.7.2.4). Catalysed by aspartate kinase: ACLB9Y_12875; bifunctional aspartokinase / homoserine dehydrogenase 1: ACLB9Y_15625.
  4-Phospho-L-aspartate <=> L-Aspartate 4-semialdehyde. L-Aspartate 4-semialdehyde + Orthophosphate + NADP+ <=> 4-Phospho-L-aspartate + NADPH + H+ (R02291, EC 1.2.1.11). Catalysed by aspartate-semialdehyde dehydrogenase: ACLB9Y_16610.
  D-Fructose 6-phosphate <=> D-Fructose 1,6-bisphosphate. ATP + D-Fructose 6-phosphate <=> ADP + D-Fructose 1,6-bisphosphate (R00756, EC 2.7.1.11). Catalysed by 6-phosphofructokinase 1: pfkA (ACLB9Y_14015).
  Oxaloacetate <=> Phosphoenolpyruvate. ATP + Oxaloacetate <=> ADP + Phosphoenolpyruvate + CO2 (R00341, EC 4.1.1.49). Catalysed by phosphoenolpyruvate carboxykinase (ATP): pckA (ACLB9Y_16260).
  (S)-Malate <=> Pyruvate + CO2. (S)-Malate + NADP+ <=> Pyruvate + CO2 + NADPH + H+ (R00216, EC 1.1.1.40). Catalysed by malate dehydrogenase (oxaloacetate-decarboxylating)(NADP+): ACLB9Y_01425.
  Sulfate <=> Adenylyl sulfate. ATP + Sulfate <=> Diphosphate + Adenylyl sulfate (R00529, EC 2.7.7.4). Catalysed by sulfate adenylyltransferase subunit 1: ACLB9Y_10725; sulfate adenylyltransferase subunit 2: cysD (ACLB9Y_10730).
